AGORA2 Acinetobacter baumannii Naval 2: Glycine, serine, alanine, and threonine metabolism
Organism: Acinetobacter baumannii Naval 2
22 reactions and 27 genes.

- ammonioacetone + Water + O2 → Hydrogen peroxide + methylglyoxal + Ammonium in the cytosol. Aminoacetone:Oxygen Oxidoreductase (Deaminating) (Flavin-Containing) (EC 1.4.3.21, 1.4.3.4, 1.4.3.6), encoded by ACINNAV2_RS05560.
- L-aspartate + ATP → 4-Phospho-L-aspartate + ADP in the cytosol. aspartate kinase, irreversible, encoded by 903922.3.272.peg.
- L-Aspartate 4-semialdehyde + Nicotinamide adenine dinucleotide phosphate + hydrogenphosphate ⇌ 4-Phospho-L-aspartate + proton + Nicotinamide adenine dinucleotide phosphate - reduced in the cytosol. aspartate-semialdehyde dehydrogenase (EC 1.2.1.11), encoded by 903922.3.1702_2.peg.
- Choline + Nicotinamide adenine dinucleotide → betaine aldehyde + proton + Nicotinamide adenine dinucleotide - reduced in the cytosol. choline dehydrogenase (EC 1.1.1.-, 1.1.1.1), encoded by ACINNAV2_RS14750.
- betaine aldehyde + Water + Nicotinamide adenine dinucleotide → glycine betaine + 2 proton + Nicotinamide adenine dinucleotide - reduced in the cytosol. betaine-aldehyde dehydrogenase (EC 1.2.1.8), encoded by ACINNAV2_RS14745.
- betaine aldehyde + Water + Nicotinamide adenine dinucleotide phosphate → glycine betaine + 2 proton + Nicotinamide adenine dinucleotide phosphate - reduced in the cytosol. betaine-aldehyde dehydrogenase (EC 1.2.1.8), encoded by ACINNAV2_RS14745.
- O2 + D-proline → 1-pyrroline-2-carboxylate + Hydrogen peroxide + proton in the cytosol. pro-D[c]:oxygen oxidoreductase (deaminating) (EC 1.4.3.3), encoded by ACINNAV2_RS12175.
- proton + 3-hydroxypyruvate + Nicotinamide adenine dinucleotide - reduced ⇌ D-glycerate + Nicotinamide adenine dinucleotide in the cytosol. glycerate dehydrogenase (EC 1.1.1.29), encoded by ACINNAV2_RS23600.
- proton + 3-hydroxypyruvate + Nicotinamide adenine dinucleotide phosphate - reduced ⇌ D-glycerate + Nicotinamide adenine dinucleotide phosphate in the cytosol. Glycerate dehydrogenase (NADP) (EC 1.1.1.79, 1.1.1.81), encoded by ACINNAV2_RS23600.
- L-homoserine + Nicotinamide adenine dinucleotide ⇌ L-Aspartate 4-semialdehyde + proton + Nicotinamide adenine dinucleotide - reduced in the cytosol. homoserine dehydrogenase (NADH) (EC 1.1.1.3), encoded by 903922.3.3429.peg or 903922.3.3513.peg.
- L-homoserine + Nicotinamide adenine dinucleotide phosphate ⇌ L-Aspartate 4-semialdehyde + proton + Nicotinamide adenine dinucleotide phosphate - reduced in the cytosol. homoserine dehydrogenase (NADPH) (EC 1.1.1.3), encoded by 903922.3.3429.peg or 903922.3.3513.peg.
- ATP + L-homoserine → ADP + proton + O-phosphonato-L-homoserine(2-) in the cytosol. homoserine kinase (EC 2.7.1.39), encoded by 903922.3.1009_6.peg or 903922.3.1530_6.peg.
- Water + O-phosphonato-L-homoserine(2-) → hydrogenphosphate + L-threonine in the cytosol. Threonine Synthase (EC 4.2.3.1), encoded by 903922.3.3512.peg.
- L-threonine → 2-Oxobutanoate + Ammonium in the cytosol. L-Threonine Deaminase (EC 4.3.1.19), encoded by 903922.3.2344_2.peg or 903922.3.2345_2.peg or 903922.3.3073_2.peg or 903922.3.3854_3.peg.
- 3-Phospho-D-glycerate + Nicotinamide adenine dinucleotide ⇌ 3-phosphonatooxypyruvate(3-) + proton + Nicotinamide adenine dinucleotide - reduced in the cytosol. 3-Phospho-D-glycerateNAD+ 2-oxidoreductase (EC 1.1.1.95), encoded by 903922.3.1555.peg.
- 3-phosphonatooxypyruvate(3-) + L-glutamate → 2-Oxoglutarate + O-Phospho-L-serine in the cytosol. Phosphoserine Transaminase (EC 2.6.1.52), encoded by 903922.3.705_2.peg.
- Water + O-Phospho-L-serine → hydrogenphosphate + L-serine in the cytosol. Phosphoserine Phosphatase (L-Serine) (EC 3.1.3.3), encoded by 903922.3.1348_4.peg or 903922.3.1719_4.peg or 903922.3.574_4.peg or 903922.3.793_4.peg.
- L-serine + 5,6,7,8-Tetrahydrofolate ⇌ Glycine + Water + 5,10-Methylenetetrahydrofolate in the cytosol. Glycine Hydroxymethyltransferase, Reversible (EC 2.1.2.1), encoded by 903922.3.3705.peg.
- Glycine + proton + Lipoylprotein → S-Aminomethyldihydrolipoylprotein + Carbon dioxide in the cytosol. glycine-cleavage complex (EC 1.4.4.2), encoded by ACINNAV2_RS15070.
- S-Aminomethyldihydrolipoylprotein + 5,6,7,8-Tetrahydrofolate → Dihydrolipolprotein + 5,10-Methylenetetrahydrofolate + Ammonium in the cytosol. glycine cleavage complex (EC 2.1.2.10), encoded by ACINNAV2_RS18000 and unknown gene.
- Dihydrolipolprotein + Nicotinamide adenine dinucleotide → proton + Lipoylprotein + Nicotinamide adenine dinucleotide - reduced in the cytosol. glycine-cleavage complex (EC 1.8.1.4), encoded by ACINNAV2_RS08370 or (ACINNAV2_RS18000 and ACINNAV2_RS15070) or (ACINNAV2_RS18000 and unknown genes.
- D-serine → Ammonium + Pyruvate in the cytosol. d_Serine deaminase (EC 4.3.1.18), encoded by ACINNAV2_RS14520.

Genes: ACINNAV2_RS05560, 903922.3.1702_2.peg, 903922.3.272.peg, ACINNAV2_RS14745, ACINNAV2_RS14750, ACINNAV2_RS12175, ACINNAV2_RS15070, ACINNAV2_RS18000, ACINNAV2_RS08370, 903922.3.3705.peg, ACINNAV2_RS23600, 903922.3.3429.peg, 903922.3.3513.peg, 903922.3.1009_6.peg, 903922.3.1530_6.peg, 903922.3.1555.peg, 903922.3.705_2.peg, 903922.3.1348_4.peg, 903922.3.1719_4.peg, 903922.3.574_4.peg, 903922.3.793_4.peg, ACINNAV2_RS14520, 903922.3.2344_2.peg, 903922.3.2345_2.peg, 903922.3.3073_2.peg, 903922.3.3854_3.peg, 903922.3.3512.peg